KBase model GCF_000022085.1: Phenylalanine metabolism
Organism: Methylobacterium nodulans ORS 2060
7 reactions and 17 genes.
The model file names no subsystems; reactions are grouped by the subsystem or pathway that their identifiers have in BiGG, VMH, KEGG or MetaCyc, so a group may be only a fragment of its pathway.

- H2O + H+ + 2-Phenylacetamide ⇌ NH3 + PACT in the cytosol. 2-phenylacetamide amidohydrolase (EC 3.5.1.4), encoded by MNOD_RS28150.
- ATP + CoA + PACT → PPi + AMP + 2 H+ + Phenylacetyl-CoA in the cytosol. Phenylacetate:CoA ligase (EC 6.2.1.30), encoded by MNOD_RS26145 and MNOD_RS15925.
- L-Phenylalanine + H+ → CO2 + Phenethylamine in the cytosol. L-phenylalanine carboxy-lyase (phenylethylamine-forming) (EC 4.1.1.28, 4.1.1.53), encoded by MNOD_RS05975.
- NAD + 4 H+ + (3S)-3-Hydroxyadipyl-CoA ⇌ NADH + 3-Oxoadipyl-CoA in the cytosol. (S)-3-hydroxyacyl-CoA:NAD+ oxidoreductase (EC 1.1.1.157, 1.1.1.35), encoded by MNOD_RS24870 and MNOD_RS24770 and MNOD_RS15890 and MNOD_RS06495 and MNOD_RS30475 and MNOD_RS02540 and MNOD_RS17450 and MNOD_RS24305 and MNOD_RS25755 and MNOD_RS18790.
- H2O + Oxopent-4-enoate → 4-Hydroxy-2-oxovalerate in the cytosol. 2-oxopent-4-enoate hydratase (EC 4.2.1.80), encoded by MNOD_RS00490.
- 2-Oxoglutarate + L-Phenylalanine ⇌ L-Glutamate + Phenylpyruvate in the cytosol. L-Phenylalanine:2-oxoglutarate aminotransferase (EC 2.6.1.1, 2.6.1.5, 2.6.1.57), encoded by MNOD_RS27455.
- O2 + Phenylpyruvate → CO2 + 2-Hydroxyphenylacetate in the cytosol. Phenylpyruvate:oxygen oxidoreductase (hydroxylating,decarboxylating) (EC 1.13.11.27), encoded by MNOD_RS00570.

Genes: MNOD_RS28150, MNOD_RS00570, MNOD_RS26145, MNOD_RS15925, MNOD_RS05975, MNOD_RS24870, MNOD_RS24770, MNOD_RS15890, MNOD_RS06495, MNOD_RS30475, MNOD_RS02540, MNOD_RS17450, MNOD_RS24305, MNOD_RS25755, MNOD_RS18790, MNOD_RS00490, MNOD_RS27455